Valine, leucine and isoleucine degradation - Corynebacterium pseudotuberculosis 3/99-5
KEGG pathway cpl00280
Organism: Corynebacterium pseudotuberculosis 3/99-5 (Prokaryotes > Bacteria > Actinomycetota > Corynebacterium)
Derived from the reference map by orthology, which does not show that the pathway is active here.
Class: Metabolism > Amino acid metabolism

[Propanoyl-CoA metabolism, propanoyl-CoA => succinyl-CoA (module M00741, complete in this genome)]
1. Propanoyl-CoA => (S)-Methylmalonyl-CoA. ATP + Propanoyl-CoA + HCO3- <=> ADP + Orthophosphate + (S)-Methylmalonyl-CoA (R01859, EC 6.4.1.3). Catalysed by acetyl-CoA/propionyl-CoA/long-chain acyl-CoA carboxylase, biotin carboxylase, biotin carboxyl carrier protein: accBC (Cp3995_0484); propionyl-CoA/long-chain acyl-CoA carboxylase carboxyl transferase subunit: pccB1 (Cp3995_0494), pccB2 (Cp3995_0495); acyl-CoA carboxylase epsilon subunit: Cp3995_0493.
2. (S)-Methylmalonyl-CoA <=> (R)-Methylmalonyl-CoA. (R)-Methylmalonyl-CoA <=> (S)-Methylmalonyl-CoA (R02765, EC 5.1.99.1). Catalysed by methylmalonyl-CoA/ethylmalonyl-CoA epimerase: Cp3995_0867.
3. (R)-Methylmalonyl-CoA <=> Succinyl-CoA (R00833, EC 5.4.99.2). Catalysed by methylmalonyl-CoA mutase: sbm (Cp3995_1090), mutA (Cp3995_1091).

[Further reactions]
* L-Leucine <=> 4-Methyl-2-oxopentanoate. L-Leucine + 2-Oxoglutarate <=> 4-Methyl-2-oxopentanoate + L-Glutamate (R01090, EC 2.6.1.42). Catalysed by branched-chain amino acid aminotransferase: ilvE (Cp3995_1472).
* Enzyme N6-(dihydrolipoyl)lysine => Enzyme N6-(lipoyl)lysine. Enzyme N6-(dihydrolipoyl)lysine + NAD+ <=> Enzyme N6-(lipoyl)lysine + NADH + H+ (R07618, EC 1.8.1.4). Catalysed by dihydrolipoyl dehydrogenase: lpd (Cp3995_0242).
* (S)-3-Hydroxyisobutyrate <=> (S)-Methylmalonate semialdehyde. (S)-3-Hydroxyisobutyrate + NAD+ <=> (S)-Methylmalonate semialdehyde + NADH + H+ (R05066, EC 1.1.1.31). Catalysed by 3-hydroxyisobutyrate dehydrogenase: mmsB (Cp3995_0150), mmsB (Cp3995_0282).
* L-Valine <=> 3-Methyl-2-oxobutanoic acid. L-Valine + 2-Oxoglutarate <=> 3-Methyl-2-oxobutanoic acid + L-Glutamate (R01214, EC 2.6.1.42). Catalysed by branched-chain amino acid aminotransferase: ilvE.
* L-Isoleucine <=> (S)-3-Methyl-2-oxopentanoic acid. L-Isoleucine + 2-Oxoglutarate <=> (S)-3-Methyl-2-oxopentanoic acid + L-Glutamate (R02199, EC 2.6.1.42). Catalysed by branched-chain amino acid aminotransferase: ilvE.

[Modules complete in this genome]
* Propanoyl-CoA metabolism, propanoyl-CoA => succinyl-CoA (M00741)
